Path2Models BMID000000141968: Linoleic acid metabolism
Organism: Rahnella aquatilis HX2
1 reaction and 1 gene.
The model assigns no subsystems; reactions are grouped by the KEGG pathway of their KEGG reaction, so a group may be only a fragment of its pathway. Arrows are two-way because the pipeline did not curate directions.

reaction | equation | compartment | EC | gene rule | PMID
MNXR48787_i: Phosphatidylcholine 2-acylhydrolase | linoleate + 1-acylglycerophosphocholine <=> a 1,2-diacyl-sn-glycero-3-phosphocholine + H2O | intracellular | 3.1.1.4 | Q7S_21530 | -